Taurine and hypotaurine metabolism in Helicobacter pylori PeCan4
Subsystem of 765963.4 (emmamglass/Bacterial_Pathogens_GENRE_Database), a genome-scale metabolic model of Helicobacter pylori PeCan4. It holds 3 reactions and 5 genes.
The model file names no subsystems; reactions are grouped by the subsystem or pathway that their identifiers have in BiGG, VMH, KEGG or MetaCyc, so a group may be only a fragment of its pathway.
The model names genes by KEGG entries, such as hpc:HPPC_04565. These are probably homologs, not this organism's own genes.

- Phosphate + Acetyl-CoA ⇌ Acetylphosphate + CoA in the cytosol. Acetyl-Coa:Phosphate Acetyltransferase (EC 2.3.1.8), encoded by hpc:HPPC_04565 or hpv:HPV225_0925.
- ATP + Acetate ⇌ ADP + Acetylphosphate in the cytosol. Acetate Kinase (Ec:2.7.2.1) (EC 2.7.2.15), encoded by heu:HPPN135_04465 or hpc:HPPC_04555.
- Taurine + (5-L-Glutamyl)-peptide ⇌ 5-Glutamyl-taurine + Peptide in the cytosol. (5-L-Glutamyl)-Peptide:Taurine 5-Glutamyltransferase (EC 2.3.2.2), encoded by hpc:HPPC_05435.